D-Glutamine and D-glutamate metabolism in Lactiplantibacillus plantarum
Subsystem of Lactobacillus plantarum strain Nizo2831 (Tjmoutinho/Lactobacillus), a genome-scale metabolic model of Lactiplantibacillus plantarum. It holds 3 reactions and 3 genes.
The model file names no subsystems; reactions are grouped by the subsystem or pathway that their identifiers have in BiGG, VMH, KEGG or MetaCyc, so a group may be only a fragment of its pathway.

1. glutamate racemase (rxn00193_c), EC 5.1.1.3
   L-Glutamate <-> D-Glutamate  (cytosol)
   Genes: 1590_._217_._peg_._1360 or 1590_._217_._peg_._732

2. UDP-N-acetylmuramoyl-L-alanine:D-glutamate ligase(ADP-forming) (rxn02008_c), EC 6.3.2.9
   ATP + D-Glutamate + UDP-N-acetylmuramoyl-L-alanine -> ADP + Phosphate + H+ + UDP-N-acetylmuramoyl-L-alanyl-D-glutamate  (cytosol)
   Genes: 1590_._217_._peg_._742

3. UDP-N-acetylmuramate:L-alanine ligase (ADP-forming) (rxn02286_c), EC 6.3.2.8
   ATP + L-Alanine + UDP-MurNAc -> ADP + Phosphate + H+ + UDP-N-acetylmuramoyl-L-alanine  (cytosol)